One subsystem of L_lactis_310 (DriesClose/Validation-PaRMMoSaHN), a genome-scale metabolic model of an organism or community that the file does not name: 4 reactions and 3 genes.

- H2O + L-Methionine -> NH3 + MTTL + 2-Oxobutyrate in the cytosol. L-methionine methanethiol-lyase (deaminating;2-oxobutanoate-forming) (EC 4.4.1.11), encoded by MAHDIM_00730 or MAHDIM_04655 or MAHDIM_11165.
- H2O + Selenomethionine <-> NH3 + 2-Oxobutyrate + Methaneselenol in the cytosol. Selenomethionine methanethiol-lyase (deaminating) (EC 4.4.1.1, 4.2.1.15), encoded by MAHDIM_00730 or MAHDIM_04655 or MAHDIM_11165.
- L-Methionine <-> MTTL + 2-Aminobut-2-enoate in the cytosol. L-methionine methanethiol-lyase (EC 4.4.1.11), encoded by MAHDIM_00730 or MAHDIM_04655 or MAHDIM_11165.
- H2O + 2-Aminobut-2-enoate -> NH3 + 2-Oxobutyrate in the cytosol. 2-Aminobut-2-enoate aminohydrolase (spontaneous) (EC 4.4.1.1, 4.2.1.15), encoded by MAHDIM_00730 or MAHDIM_04655 or MAHDIM_11165.

Genes: MAHDIM_00730, MAHDIM_04655, MAHDIM_11165

Subsystem: L-methionine degradation II